Starch and sucrose metabolism - Alteromonas mediterranea DE
KEGG pathway amc00500
Organism: Alteromonas mediterranea DE (Prokaryotes > Bacteria > other Gammaproteobacteria > Alteromonas)
Genes are placed on KEGG's reference pathway by orthology. The organism may not use every step.
Only part of this genome's gene assignments is listed here.
Class: Metabolism > Carbohydrate metabolism

[Glycogen biosynthesis, glucose-1P => glycogen/starch (module M00854, complete in this genome)]
1) D-Glucose 1-phosphate => UDP-glucose. UTP + D-Glucose 1-phosphate <=> Diphosphate + UDP-glucose (R00289, EC 2.7.7.9). Catalysed by UTP--glucose-1-phosphate uridylyltransferase: MADE_1004865.
2) UDP-glucose => Amylose. Reaction R00292.
3) From the substrate of step 1: D-Glucose 1-phosphate => ADP-glucose. ATP + D-Glucose 1-phosphate <=> Diphosphate + ADP-glucose (R00948, EC 2.7.7.27). Catalysed by glucose-1-phosphate adenylyltransferase: glgC (MADE_1008400).
4) ADP-glucose => Amylose. ADP-glucose + Amylose <=> ADP + Amylose (R02421, EC 2.4.1.21). Catalysed by starch synthase: MADE_1001365.
5) Amylose <=> Starch (R02110, EC 2.4.1.18). Catalysed by 1,4-alpha-glucan branching enzyme: MADE_1016165.

[Glycogen degradation, glycogen => glucose-6P (module M00855, complete in this genome)]
1) Starch => D-Glucose 1-phosphate. Starch + Orthophosphate <=> Amylose + D-Glucose 1-phosphate (R02111, EC 2.4.1.1). Catalysed by 4-alpha-glucanotransferase: MADE_1011670.
2) D-Glucose 1-phosphate <=> D-Glucose 6-phosphate (R08639, EC 5.4.2.2). Catalysed by phosphoglucomutase: MADE_1007745.

[Further reactions]
D-Glucose => D-Glucose 6-phosphate. ATP + D-Glucose <=> ADP + D-Glucose 6-phosphate (R00299, EC 2.7.1.2). Catalysed by glucokinase: MADE_1011690.
Cellobiose => D-Glucose. Cellobiose + H2O <=> 2 D-Glucose (R00306, EC 3.2.1.21). Catalysed by beta-glucosidase: MADE_1019030; beta-glucosidase: MADE_1019040.
Cellodextrin => Cellobiose + D-Glucose. Cellodextrin + (n-2) H2O <=> (n-2) D-Glucose + Cellobiose (R02887, EC 3.2.1.21). Catalysed by beta-glucosidase: MADE_1019030; beta-glucosidase: MADE_1019040.
Maltose => D-Glucose + Amylose. Amylose + n D-Glucose <=> n Maltose (R05196, EC 2.4.1.25). Catalysed by 4-alpha-glucanotransferase: MADE_1011670.
Sucrose <=> D-Fructose + D-Glucose 1-phosphate. Sucrose + Orthophosphate <=> D-Fructose + D-Glucose 1-phosphate (R00803, EC 2.4.1.7). Catalysed by sucrose phosphorylase: MADE_1010935.
UDP-glucose => Cellulose. UDP-glucose + Cellulose <=> UDP + Cellulose (R02889, EC 2.4.1.12). Catalysed by cellulose synthase (UDP-forming): MADE_000001022775.
beta-D-Glucoside => D-Glucose. beta-D-Glucoside + H2O <=> D-Glucose + ROH (R03527, EC 3.2.1.21). Catalysed by beta-glucosidase: MADE_1019030; beta-glucosidase: MADE_1019040.

[Modules complete in this genome]
Glycogen degradation, glycogen => glucose-6P (M00855)
Glycogen biosynthesis, glucose-1P => glycogen/starch (M00854)
